One subsystem of Path2Models BMID000000140626, a genome-scale metabolic model of Ethanoligenens harbinense (strain DSM 18485 / JCM 12961 / CGMCC 1.5033 / YUAN-3): 28 reactions and 31 genes.
The model assigns no subsystems; reactions are grouped by the KEGG pathway of their KEGG reaction, so a group may be only a fragment of its pathway. Arrows are two-way because the pipeline did not curate directions.

reaction | equation | compartment | EC | gene rule | PMID
alpha-D-Glucose 6-phosphate ketol-isomerase | beta-D-fructofuranose 6-phosphate(2-) <-> alpha-D-glucose 6-phosphate(2-) | intracellular | 5.3.1.9 | Ethha_1149 or MetaCyc_GIWT_1179_MONOMER | -
ATP:alpha-D-glucose 6-phosphotransferase | H(+) + alpha-D-glucose 6-phosphate(2-) + ADP <-> ATP + alpha-D-glucose | intracellular | 2.7.1.1, 2.7.1.2 | Ethha_0742 or Ethha_1341 | -
sucrose alpha-glucohydrolase | sucrose + H2O <-> beta-D-fructofuranose + alpha-D-glucose | intracellular | 3.2.1.20, 3.2.1.21, 3.2.1.22, 3.2.1.26, 3.2.1.48 | Ethha_0743 or Ethha_0826 | -
D-Glucoside glucohydrolase | H2O + D-glucoside <-> a primary alcohol + alpha-D-glucose | intracellular | 3.2.1.21 | Ethha_0897 or Ethha_1453 | -
maltose glucohydrolase | maltose + H2O <-> 2 alpha-D-glucose | intracellular | 3.2.1.20 | Ethha_0743 or Ethha_2590 | -
1,4-alpha-D-Glucan glucohydrolase | starch + H2O <-> starch + alpha-D-glucose | intracellular | 3.2.1.10, 3.2.1.3 | Ethha_0748 | -
1,4-alpha-D-Glucan:1,4-alpha-D-glucan 6-alpha-D-(1,4-alpha-D-glucano)-transferase | linear maltodextrin <-> starch | intracellular | 2.4.1.18 | Ethha_1992 | -
1,4-alpha-D-Glucan:orthophosphate alpha-D-glucosyltransferase | linear maltodextrin + alpha-D-glucose 1-phosphate(2-) <-> starch + phosphate | intracellular | 2.4.1.1 | Ethha_1996 or Ethha_2589 | -
Isomaltose 6-alpha-D-glucanohydrolase | H2O + isomaltose <-> D-glucopyranose + alpha-D-glucose | intracellular | 3.2.1.10, 3.2.1.21 | Ethha_0748 | -
alpha-D-Glucose 6-phosphate phosphohydrolase | H2O + alpha-D-glucose 6-phosphate(2-) <-> phosphate + alpha-D-glucose | intracellular | 3.1.3.9 | Ethha_0742 or Ethha_1341 | -
1,4-alpha-D-Glucan:1,4-alpha-D-glucan 4-alpha-D-glycosyltransferase | maltose <-> D-glucopyranose + linear maltodextrin | intracellular | 2.4.1.25 | Ethha_2590 or Ethha_0743 | -
ADP-glucose:1,4-alpha-D-glucan 4-alpha-D-glucosyltransferase | linear maltodextrin + ADP <-> ADP-D-glucose + linear maltodextrin | intracellular | 2.4.1.21 | Ethha_1995 | -
ATP:alpha-D-glucose-1-phosphate adenylyltransferase | H(+) + ATP + alpha-D-glucose 1-phosphate(2-) <-> diphosphate(3-) + ADP-D-glucose | intracellular | 2.7.7.27 | Ethha_1993 or Ethha_1994 or MetaCyc_GIWT_2034_MONOMER or MetaCyc_GIWT_2035_MONOMER | -
UTP:alpha-D-glucose-1-phosphate uridylyltransferase | H(+) + diphosphate(3-) + UDP-D-glucose(2-) <-> H(+) + UTP (3-) + alpha-D-glucose 1-phosphate(2-) | intracellular | 2.7.7.9 | Ethha_2193 | -
sucrose:phosphate alpha-D-glucosyltransferase | sucrose + phosphate <-> beta-D-fructofuranose + alpha-D-glucose 1-phosphate(2-) | intracellular | 2.4.1.7 | Ethha_1788 | -
ATP:D-fructose 6-phosphotransferase | H(+) + ADP + beta-D-fructofuranose 6-phosphate(2-) <-> beta-D-fructofuranose + ATP | intracellular | 2.7.1.1, 2.7.1.4 | Ethha_2002 or MetaCyc_GIWT_2043_MONOMER | -
Sucrose 6-phosphate fructohydrolase | H2O + Sucrose 6-phosphate <-> beta-D-fructofuranose + alpha-D-glucose 6-phosphate(2-) | intracellular | 3.2.1.26, 3.2.1.- | Ethha_0826 | -
alpha-D-Glucose 1-phosphate 1,6-phosphomutase | alpha-D-glucose 6-phosphate(2-) <-> alpha-D-glucose 1-phosphate(2-) | intracellular | 5.4.2.10, 5.4.2.2, 5.4.2.5, 5.4.2.6, 5.4.2.8 | MetaCyc_GIWT_916_MONOMER or MetaCyc_GIWT_2803_MONOMER | -
Sucrose:2,1-beta-D-fructan 1-beta-D-fructosyltransferase | sucrose + Levan <-> D-glucopyranose + Levan | intracellular | 2.4.1.10 | Ethha_2381 | -
cellobiose glucohydrolase | H2O + cellobiose <-> 2 beta-D-glucose | intracellular | 3.2.1.21 | Ethha_0897 or Ethha_1453 | -
1,4-beta-D-Glucan glucohydrolase | H2O + Cellulose <-> beta-D-glucose + Cellulose | intracellular | 3.2.1.21 | Ethha_0897 or Ethha_1453 | -
UDP-glucose:glycogen 4-alpha-D-glucosyltransferase | UDP + Cellulose <-> UDP-D-glucose(2-) + Cellulose | intracellular | 2.4.1.12 | Ethha_0853 | -
UDP-glucose:NAD+ 6-oxidoreductase | H2O + UDP-D-glucose(2-) + 2 NAD(+) <-> 3 H(+) + 2 NADH(2-) + UDP-alpha-D-glucuronate(3-) | intracellular | 1.1.1.22 | Ethha_0653 or MetaCyc_GIWT_680_MONOMER | -
protein-Npi-phospho-L-histidine:sugar phosphotransferase | 2 H(+) + Sucrose 6-phosphate + Protein histidine <-> sucrose + Protein N(pi)-phospho-L-histidine | intracellular | 2.7.1.69 | Ethha_0827 | -
R02780 | 2 H(+) + alpha,alpha-trehalose 6-phosphate(2-) + Protein histidine <-> alpha,alpha-trehalose + Protein N(pi)-phospho-L-histidine | intracellular | 2.7.1.69 | Ethha_0722 | -
Protein-N(pai)-phosphohistidine:sugar N(pai)-phosphotransferase | 2 H(+) + maltose 6'-phosphate(2-) + Protein histidine <-> maltose + Protein N(pi)-phospho-L-histidine | intracellular | 2.7.1.69 | Ethha_0722 | -
sucrose-6F-phosphate phosphohydrolase | sucrose + phosphate <-> sucrose 6(F)-phosphate(2-) + H2O | intracellular | 3.1.3.24 | MetaCyc_GIWT_849_MONOMER | -
beta-D-Glucose 1-phosphate 1,6-phosphomutase | beta-D-glucose 1-phosphate(2-) <-> beta-D-glucose 6-phosphate(2-) | intracellular | 5.4.2.6 | - | -

Genes: Ethha_1149, MetaCyc_GIWT_1179_MONOMER, Ethha_0742, Ethha_1341, Ethha_2193, Ethha_0653, MetaCyc_GIWT_680_MONOMER, Ethha_2002, MetaCyc_GIWT_2043_MONOMER, Ethha_0897, Ethha_1453, Ethha_0826, Ethha_0743, Ethha_0827, Ethha_0853, Ethha_1993, Ethha_1994, MetaCyc_GIWT_2034_MONOMER, MetaCyc_GIWT_2035_MONOMER, Ethha_1992, Ethha_2590, Ethha_1996, Ethha_2589, Ethha_2381, Ethha_1995, Ethha_1788, Ethha_0748, Ethha_0722, MetaCyc_GIWT_916_MONOMER, MetaCyc_GIWT_2803_MONOMER, MetaCyc_GIWT_849_MONOMER

Subsystem: Starch and sucrose metabolism